SRR9220228.asm1 (Gibbons-Lab/2021_microbiome_course_data): Iron uptake and metabolism
Organism: an organism or community that the file does not name
11 reactions and 8 genes.
The model file names no subsystems; reactions are grouped by the subsystem or pathway that their identifiers have in BiGG, VMH, KEGG or MetaCyc, so a group may be only a fragment of its pathway.

1. Carboxymycobactin transport via ton system  extracellular (CMCBTFtonex)
   Iron(III) chelated carboxymycobactin T (R=8 carbon, final carbon is carboxyl group) [extracellular space] + H+ [periplasm] -> Iron(III) chelated carboxymycobactin T (R=8 carbon, final carbon is carboxyl group) [periplasm] + H+ [cytosol]
   Genes: k141_485_124 and k141_485_125

2. Carboxymycobactin transport via ABC system  periplasm (CMCBTFabcpp)
   ATP [cytosol] + Iron(III) chelated carboxymycobactin T (R=8 carbon, final carbon is carboxyl group) [periplasm] + H2O [cytosol] -> ADP [cytosol] + Iron(III) chelated carboxymycobactin T (R=8 carbon, final carbon is carboxyl group) [cytosol] + H+ [cytosol] + Phosphate [cytosol]
   Genes: k141_412_42 or (k141_412_197 and k141_425_7)

3. Carboxymycobactin secretion  to periplasm (CMCBTFtpp)
   Carboxymycobactin T (R=8 carbon, final carbon is carboxyl group) [cytosol] + H+ [periplasm] -> Carboxymycobactin T (R=8 carbon, final carbon is carboxyl group) [periplasm] + H+ [cytosol]

4. Carboxymycobactin secretion  to extracellular (CMCBTFtex)
   Carboxymycobactin T (R=8 carbon, final carbon is carboxyl group) [periplasm] + H+ [periplasm] -> Carboxymycobactin T (R=8 carbon, final carbon is carboxyl group) [extracellular space] + H+ [cytosol]

5. Iron transport from ferric dicitrate via ABC system  periplasm (FE3DCIT2abcpp)
   ATP [cytosol] + Fe(III)dicitrate [periplasm] + H2O [cytosol] -> ADP [cytosol] + Fe(III)dicitrate [cytosol] + H+ [cytosol] + Phosphate [cytosol]
   Genes: k141_412_42 or (k141_412_197 and k141_425_7)

6. Ferric dicitrate chelation (FE3DCITCH)
   2 Citrate + Iron (Fe3+) <-> Fe(III)dicitrate  (cytosol)
   Genes: none (spontaneous)

7. Ferric dicitrate reductase  fmn (FE3DCITR3)
   2 Fe(III)dicitrate + Reduced FMN -> 4 Citrate + 2 Fe2+ + FMN C17H19N4O9P + 2 H+  (cytosol)
   Genes: k141_372_74

8. Ferrypioverdine  Pputida specific  Ton dependent transport (FE3PYOVD2tonex)
   Ferrypyoverdine P putida KT2440 specific [extracellular space] + H+ [periplasm] -> Ferrypyoverdine P putida KT2440 specific [periplasm] + H+ [cytosol]
   Genes: k141_216_94 and k141_485_124 and k141_485_125

9. Ferrypyoverdine  dissociation reduction  Pputida specific (FE3PYOVDDR2)
   2 Ferrypyoverdine P putida KT2440 specific + Reduced pyrroloquinoline-quinone <-> 2 Fe2+ + 2 H+ + Pyrroloquinoline-quinone + 2 Pyoverdine P putida specific  (periplasm)

10. Pyoverdine export system (PYOVD2tex)
   ATP [cytosol] + H2O [cytosol] + Pyoverdine P putida specific [periplasm] -> ADP [cytosol] + H+ [cytosol] + Phosphate [cytosol] + Pyoverdine P putida specific [extracellular space]
   Genes: k141_216_300

11. Ferripyoverdine complex formation  P putida KT2440 specific (FE3PYOVDL2)
   Iron (Fe3+) + Pyoverdine P putida specific <-> Ferrypyoverdine P putida KT2440 specific  (extracellular space)
   Genes: none (spontaneous)

Genes: k141_412_42, k141_412_197, k141_425_7, k141_485_124, k141_485_125, k141_372_74, k141_216_94, k141_216_300